One subsystem of Path2Models BMID000000141382, a genome-scale metabolic model of Corynebacterium urealyticum (strain ATCC 43042 / DSM 7109): 3 reactions and 2 genes.
The model assigns no subsystems; reactions are grouped by the KEGG pathway of their KEGG reaction, so a group may be only a fragment of its pathway. Arrows are two-way because the pipeline did not curate directions.

reaction | equation | compartment | EC | gene rule | PMID
salicylate,NADH:oxygen oxidoreductase (1-hydroxylating, decarboxylating) | 2 H(+) + NADH(2-) + salicylate + dioxygen ⇌ CO(2) + catechol + H2O + NAD(+) | intracellular | 1.14.13.1 | cur_0195 | -
4-Oxalocrotonate carboxy-lyase | H(+) + (3E)-2-oxohex-3-enedioate ⇌ CO(2) + 2-Hydroxy-2,4-pentadienoate | intracellular | 4.1.1.77 | - | -
acetaldehyde:NAD+ oxidoreductase (CoA-acetylating) | H(+) + NADH(2-) + acetyl-CoA(4-) ⇌ CoA + acetaldehyde + NAD(+) | intracellular | 1.2.1.10 | MetaCyc_GJ8Y_1804_MONOMER | -

Subsystem: Dioxin degradation